Sulfur cycle - Streptomyces cyaneochromogenes
KEGG pathway scya01320
Organism: Streptomyces cyaneochromogenes (Prokaryotes > Bacteria > Actinomycetota > Streptomyces)
The steps and any description are KEGG's general ones. This genome's genes are matched to them by orthology.
Class: Pathway map

[Assimilatory sulfate reduction, sulfate => H2S (module M00176, complete in this genome)]
(1) Sulfate => Adenylyl sulfate. ATP + Sulfate <=> Diphosphate + Adenylyl sulfate (R00529, EC 2.7.7.4). Catalysed by sulfate adenylyltransferase subunit 1: EJ357_36450; sulfate adenylyltransferase subunit 2: cysD (EJ357_36455).
(2) Adenylyl sulfate => 3'-Phosphoadenylyl sulfate. ATP + Adenylyl sulfate <=> ADP + 3'-Phosphoadenylyl sulfate (R00509, EC 2.7.1.25). Catalysed by adenylylsulfate kinase: cysC (EJ357_36460).
(3) 3'-Phosphoadenylyl sulfate => Sulfite. Thioredoxin + 3'-Phosphoadenylyl sulfate <=> Thioredoxin disulfide + Sulfite + Adenosine 3',5'-bisphosphate (R02021, EC 1.8.4.8). Catalysed by phosphoadenosine phosphosulfate reductase: EJ357_36465.
(4) Sulfite => Hydrogen sulfide. Hydrogen sulfide + 3 NADP+ + 3 H2O <=> Sulfite + 3 NADPH + 3 H+ (R00858, EC 1.8.1.2). Catalysed by sulfite reductase (NADPH) flavoprotein alpha-component: EJ357_34970. Alternatively: Hydrogen sulfide + 6 Oxidized ferredoxin + 3 H2O <=> Sulfite + 6 Reduced ferredoxin + 6 H+ (R00859, EC 1.8.7.1). Catalysed by sulfite reductase (ferredoxin): EJ357_36475.

[Modules complete in this genome]
* Assimilatory sulfate reduction, sulfate => H2S (M00176)
